Lreu_ra_me (Lactobacillus_reuteri_MM41A_GEM): ppGpp biosynthesis
Organism: Limosilactobacillus reuteri
4 reactions and 3 genes.

- pppGpp + H2O → GTP + diphosphate + H+ in the unknownCompartment1. guanosine 3'-diphosphate 5'-triphosphate 3'-diphosphatase, encoded by MBLCLPDI_00809. PMID 365225.
- ATP + GDP → AMP + ppGpp in the unknownCompartment1. GDP diphosphokinase;GDP pyrophosphokinase, encoded by MBLCLPDI_00809.
- ppGpp + H2O → GDP + diphosphate + H+ in the unknownCompartment1. guanosine-3',5'-bis(diphosphate) 3'-diphosphatase, encoded by MBLCLPDI_00809.
- ATP + GDP → ADP + GTP in the unknownCompartment1. GDP kinase, encoded by MBLCLPDI_00219 or MBLCLPDI_01614.